Heavy Metal Tolerance in an organism or community that the file does not name
Subsystem of SRR9274662.asm1 (Gibbons-Lab/2021_microbiome_course_data), a genome-scale metabolic model of an organism or community that the file does not name. It holds 4 reactions and 2 genes.
The model file names no subsystems; reactions are grouped by the subsystem or pathway that their identifiers have in BiGG, VMH, KEGG or MetaCyc, so a group may be only a fragment of its pathway.

reaction | equation | compartment | EC | gene rule | PMID
Cadmium  Cd2  transport out via proton antiport  cytosolexternal | Cadmium [cytosol] + H+ [periplasm] -> Cadmium [extracellular space] + H+ [cytosol] | several | - | k141_101_61 and k141_105_108 | -
Cadmium  Cd2  transport out via proton antiport  periplasmexternal | Cadmium [periplasm] + H+ [periplasm] -> Cadmium [extracellular space] + H+ [cytosol] | several | - | k141_101_61 and k141_105_108 | -
Zinc  Zn2  transport out via proton antiport  cytosolexternal | H+ [periplasm] + Zinc [cytosol] -> H+ [cytosol] + Zinc [extracellular space] | several | - | k141_105_108 or (k141_101_61 and k141_105_108) | -
Zinc  Zn2  transport out via proton antiport  periplasmexternal | H+ [periplasm] + Zinc [periplasm] -> H+ [cytosol] + Zinc [extracellular space] | several | - | k141_105_108 or (k141_101_61 and k141_105_108) | -